# De Novo Triacylglycerol Biosynthesis TG(20:1(11Z)/20:1(11Z)/22:6(4Z,7Z,10Z,13Z,16Z,19Z)) (SMP0067601, PW068611)

Organism: Mus musculus
Category: Metabolic
Propagated by homology from PW023629

## Summary
A triglyceride (TG, triacylglycerol, TAG, or triacylglyceride) is an ester derived from glycerol and three fatty acids. Triglycerides are the main constituents of body fat in humans and other animals, as well as vegetable fat. They are also present in the blood to enable the bidirectional transference of adipose fat and blood glucose from the liver, and are a major component of human skin oils (Wikipedia). De novo biosynthesis of triglycerides is also known as the phosphatidic acid pathway, and it is mainly associated with the liver and adipose tissue. All membrane-localized enzymes are coloured dark green in the image. First, dihydroxyacetone phosphate (or glycerone phosphate) from glycolysis is used by the cytosolic enzyme glycerol-3-phosphate dehydrogenase [NAD(+)] to synthesize sn-glycerol 3-phosphate. Second, the mitochondrial outer membrane enzyme glycerol-3-phosphate acyltransferase esterifies an acyl-group to the sn-1 position of sn-glycerol 3-phosphate to form 1-acyl-sn-glycerol 3-phosphate (lysophosphatidic acid or LPA). The next three steps are localized to the endoplasmic reticulum membrane. The enzyme 1-acyl-sn-glycerol-3-phosphate acyltransferase converts LPA into phosphatidic acid (1,2-diacyl-sn-glycerol 3-phosphate) by esterifying an acyl-group to the sn-2 position of the glycerol backbone. Next, magnesium-dependent phosphatidate phosphatase catalyzes the conversion of phosphatidic acid into diacylglycerol. Last, the enzyme diacylglycerol O-acyltransferase synthesizes triacylglycerol from diacylglycerol and a fatty acyl-CoA.

## Proteins
Diacylglycerol O-acyltransferase 1 (Dgat1, Q9Z2A7); Glycerol-3-phosphate acyltransferase 1, mitochondrial (Gpam, Q61586); Phosphatidate phosphatase LPIN1 (Lpin1, Q91ZP3); 1-acyl-sn-glycerol-3-phosphate acyltransferase beta (Agpat2, Q8K3K7); Glycerol-3-phosphate dehydrogenase [NAD(+)], cytoplasmic (Gpd1, P13707)

## Metabolites
Coenzyme A; DG(20:1(11Z)/20:1(11Z)/0:0); Dihydroxyacetone phosphate; Docosahexaenoyl-CoA; Glycerol 3-phosphate; Gondoyl-CoA; Hydrogen Ion; LPA(20:1(11Z)/0:0); NAD; NADH; PA(20:1(11Z)/20:1(11Z)); Phosphate; TG(20:1(11Z)/20:1(11Z)/22:6(4Z,7Z,10Z,13Z,16Z,19Z)); Water

## Reactions and transport
1. NADH + Dihydroxyacetone phosphate + Hydrogen Ion => NAD + Glycerol 3-phosphate; catalyst: Glycerol-3-phosphate dehydrogenase [NAD(+)], cytoplasmic (Gpd1)
2. Gondoyl-CoA + Glycerol 3-phosphate => Coenzyme A + LPA(20:1(11Z)/0:0); catalyst: Glycerol-3-phosphate acyltransferase 1, mitochondrial (Gpam)
3. Transport: LPA(20:1(11Z)/0:0) [Mitochondrial Outer Membrane] => LPA(20:1(11Z)/0:0) [Endoplasmic Reticulum Membrane]
4. Gondoyl-CoA + LPA(20:1(11Z)/0:0) => Coenzyme A + PA(20:1(11Z)/20:1(11Z)); catalyst: 1-acyl-sn-glycerol-3-phosphate acyltransferase beta (Agpat2)
5. Water + PA(20:1(11Z)/20:1(11Z)) => Phosphate + DG(20:1(11Z)/20:1(11Z)/0:0); catalyst: Phosphatidate phosphatase LPIN1 (Lpin1)
6. Docosahexaenoyl-CoA + DG(20:1(11Z)/20:1(11Z)/0:0) => Coenzyme A + TG(20:1(11Z)/20:1(11Z)/22:6(4Z,7Z,10Z,13Z,16Z,19Z)); catalyst: Diacylglycerol O-acyltransferase 1 (Dgat1)

## Linked pathways
Glycolysis via Dihydroxyacetone phosphate

## References
PMID 8944226